Model Exported from COBRA Toolbox (emilpaulitz/PCM): MetaCyc:pyrimidine deoxyribonucleotides de novo biosynthesis I
Organism: Arabidopsis thaliana
5 reactions and 3 genes.

1. ATP:dCDP phosphotransferase (R02326), EC 2.7.4.6
   Adenosine 5-triphosphate + H+, proton + dCDP <-> Adenosine 5-diphosphate + dCTP  (chloroplast)
   Genes: NDPK3 [At4g11010] or NDPK2 [At5g63310] or AT4G23900 [At4g23900]

2. ATP:dTDP phosphotransferase (R02093), EC 2.7.4.6
   Adenosine 5-triphosphate + H+, proton + dTDP <-> Adenosine 5-diphosphate + dTTP  (chloroplast)
   Genes: NDPK3 [At4g11010] or NDPK2 [At5g63310] or AT4G23900 [At4g23900]

3. ATP:dUDP phosphotransferase (R02331), EC 2.7.4.6
   Adenosine 5-triphosphate + dUDP <-> Adenosine 5-diphosphate + dUTP  (chloroplast)
   Genes: NDPK3 [At4g11010] or NDPK2 [At5g63310] or AT4G23900 [At4g23900]

4. dUTP nucleotidohydrolase (R02100), EC 3.6.1.23
   H2O, water + H+, proton + dUTP -> Diphosphate, Pyrophosphate + dUMP  (chloroplast)
   Genes: unknown gene
   Note: Evidence and GPR from Uniprot or BRENDA

5. ATP:dTMP phosphotransferase (R02094), EC 2.7.4.12, 2.7.4.9
   Adenosine 5-triphosphate + H+, proton + dTMP -> Adenosine 5-diphosphate + dTDP  (chloroplast)
   Note: Imported from aragem model, gpr from Uniprot